A KEGG organism pathway
Organism: Campylobacter jejuni subsp. jejuni MTVDSCj20 (Prokaryotes > Bacteria > Campylobacterota > Campylobacter)
Projected from a reference pathway through KEGG orthologs, so not all of it need apply to this organism.

Reaction sequence 1 (genes listed for only part of it):
1) GTP => 2,5-Diamino-6-(5-phospho-D-ribosylamino)pyrimidin-4(3H)-one. GTP + 4 H2O <=> Formate + 2,5-Diamino-6-(5-phospho-D-ribosylamino)pyrimidin-4(3H)-one + 2 Orthophosphate (R00425, EC 3.5.4.25). Catalysed by GTP cyclohydrolase II: ribA (MTVDSCj20_0997); 3,4-dihydroxy 2-butanone 4-phosphate synthase / GTP cyclohydrolase II: ribAB (MTVDSCj20_0592).
2) 2,5-Diamino-6-(5-phospho-D-ribosylamino)pyrimidin-4(3H)-one => 5-Amino-6-(5'-phosphoribosylamino)uracil. 2,5-Diamino-6-(5-phospho-D-ribosylamino)pyrimidin-4(3H)-one + H2O <=> 5-Amino-6-(5'-phosphoribosylamino)uracil + Ammonia (R03459, EC 3.5.4.26). Catalysed by diaminohydroxyphosphoribosylaminopyrimidine deaminase / 5-amino-6-(5-phosphoribosylamino)uracil reductase: ribD (MTVDSCj20_1583).
3) 5-Amino-6-(5'-phosphoribosylamino)uracil => 5-Amino-6-(5'-phospho-D-ribitylamino)uracil. 5-Amino-6-(5'-phospho-D-ribitylamino)uracil + NADP+ <=> 5-Amino-6-(5'-phosphoribosylamino)uracil + NADPH + H+ (R03458, EC 1.1.1.193). Catalysed by diaminohydroxyphosphoribosylaminopyrimidine deaminase / 5-amino-6-(5-phosphoribosylamino)uracil reductase: ribD.
4) 5-Amino-6-(5'-phospho-D-ribitylamino)uracil => 5-Amino-6-(1-D-ribitylamino)uracil. Reaction R07280. No gene is listed for this step.
5) New starting compound: D-Ribulose 5-phosphate => L-3,4-Dihydroxybutan-2-one 4-phosphate. D-Ribulose 5-phosphate <=> L-3,4-Dihydroxybutan-2-one 4-phosphate + Formate (R07281, EC 4.1.99.12). Catalysed by 3,4-dihydroxy 2-butanone 4-phosphate synthase / GTP cyclohydrolase II: ribAB.
6) 5-Amino-6-(1-D-ribitylamino)uracil + L-3,4-Dihydroxybutan-2-one 4-phosphate => 6,7-Dimethyl-8-(D-ribityl)lumazine. 5-Amino-6-(1-D-ribitylamino)uracil + L-3,4-Dihydroxybutan-2-one 4-phosphate <=> 6,7-Dimethyl-8-(D-ribityl)lumazine + 2 H2O + Orthophosphate (R04457, EC 2.5.1.78). Catalysed by 6,7-dimethyl-8-ribityllumazine synthase: ribH (MTVDSCj20_0353).
7) 6,7-Dimethyl-8-(D-ribityl)lumazine => Riboflavin. 2 6,7-Dimethyl-8-(D-ribityl)lumazine <=> Riboflavin + 5-Amino-6-(1-D-ribitylamino)uracil (R00066, EC 2.5.1.9). Catalysed by riboflavin synthase: ribE (MTVDSCj20_1223).
8) Riboflavin => FMN. ATP + Riboflavin <=> ADP + FMN (R00549, EC 2.7.1.26). Catalysed by riboflavin kinase / FMN adenylyltransferase: ribF (MTVDSCj20_0609).
9) FMN => FAD. ATP + FMN <=> Diphosphate + FAD (R00161, EC 2.7.7.2). Catalysed by riboflavin kinase / FMN adenylyltransferase: ribF.

Further reactions:
Dimethylallyl phosphate + Reduced FMN => Prenylated FMNH2. Dimethylallyl phosphate + Reduced FMN <=> Prenylated FMNH2 + Orthophosphate (R11225, EC 2.5.1.129). Catalysed by flavin prenyltransferase: ubiX (MTVDSCj20_0777).

The pathway described above: Riboflavin metabolism - Campylobacter jejuni subsp. jejuni MTVDSCj20
KEGG pathway cjv00740
Class: Metabolism > Metabolism of cofactors and vitamins
